One subsystem of Path2Models BMID000000142354, a genome-scale metabolic model of Bacillus thuringiensis Bt407: 35 reactions and 37 genes.
The model assigns no subsystems; reactions are grouped by the KEGG pathway of their KEGG reaction, so a group may be only a fragment of its pathway. Arrows are two-way because the pipeline did not curate directions.

- UDP-D-glucose(2-) ⇌ UDP-alpha-D-galactose in the intracellular. UDP-glucose 4-epimerase (EC 5.1.3.2), encoded by BTB_c03260 or BTB_c05030 or BTB_c54620 or BTB_c56490.
- H2O + UDP-N-acetyl-alpha-D-glucosamine(2-) ⇌ H(+) + UDP + N-acetyl-alpha-D-mannosamine in the intracellular. UDP-N-acetyl-D-glucosamine 2-epimerase (EC 3.2.1.-, 3.2.1.183, 5.1.3.14), encoded by BTB_c53900.
- H2O + N-acetyl-D-glucosamine 6-phosphate ⇌ acetate + 2-ammonio-2-deoxy-D-glucopyranose 6-phosphate(1-) in the intracellular. N-Acetyl-D-glucosamine-6-phosphate amidohydrolase (EC 3.5.1.25), encoded by BTB_c41900.
- L-glutamine zwitterion + beta-D-fructofuranose 6-phosphate(2-) ⇌ 2-ammonio-2-deoxy-D-glucopyranose 6-phosphate(1-) + L-glutamate in the intracellular. L-glutamine:D-fructose-6-phosphate isomerase (deaminating) (EC 2.6.1.16), encoded by BTB_c01910 or BTB_c41890.
- H2O + 2-ammonio-2-deoxy-D-glucopyranose 6-phosphate(1-) ⇌ NH4(+) + beta-D-fructofuranose 6-phosphate(2-) in the intracellular. D-glucosamine-6-phosphate aminohydrolase (ketol isomerizing) (EC 3.5.99.6), encoded by BTB_c41890 or BTB_c01910.
- beta-D-fructofuranose 6-phosphate(2-) ⇌ alpha-D-glucose 6-phosphate(2-) in the intracellular. alpha-D-Glucose 6-phosphate ketol-isomerase (EC 5.3.1.9), encoded by BTB_c50620.
- 2 H(+) + alpha-D-glucose 6-phosphate(2-) + Protein histidine ⇌ D-glucopyranose + Protein N(pi)-phospho-L-histidine in the intracellular. Protein-N(pai)-phosphohistidine:sugar N(pai)-phosphotransferase (EC 2.7.1.69), encoded by BTB_c04300 or BTB_c55210.
- 2 H(+) + N-acetyl-beta-muramate 6-phosphate + Protein histidine ⇌ N-acetylmuramate + Protein N(pi)-phospho-L-histidine in the intracellular. Protein-N(pai)-phosphohistidine:sugar N(pai)-phosphotransferase (EC 2.7.1.69), encoded by BTB_c55210.
- 2 H(+) + 2-ammonio-2-deoxy-D-glucopyranose 6-phosphate(1-) + Protein histidine ⇌ 2-ammonio-2-deoxy-D-glucopyranose + Protein N(pi)-phospho-L-histidine in the intracellular. Protein-N(pai)-phosphohistidine:sugar N(pai)-phosphotransferase (EC 2.7.1.69), encoded by BTB_c41850.
- 2 H(+) + N-acetyl-D-glucosamine 6-phosphate + Protein histidine ⇌ N-acetyl-D-glucosamine + Protein N(pi)-phospho-L-histidine in the intracellular. Protein-N(pai)-phosphohistidine:sugar N(pai)-phosphotransferase (EC 2.7.1.69), encoded by BTB_c04970.
- H2O + chitin ⇌ N-acetyl-D-glucosamine + chitin in the intracellular. D-Mannitol:NAD+ 2-oxidoreductase (EC 3.2.1.14), encoded by BTB_c04440 or BTB_c37960.
- H2O + chitin ⇌ N-acetyl-D-glucosaminide + chitin in the intracellular. [1,4-(N-Acetyl-beta-D-glucosaminyl)]n glycanohydrolase (EC 3.2.1.14), encoded by BTB_c04440 or BTB_c37960.
- alpha-D-glucose 6-phosphate(2-) ⇌ alpha-D-glucose 1-phosphate(2-) in the intracellular. alpha-D-Glucose 1-phosphate 1,6-phosphomutase (EC 5.4.2.10, 5.4.2.2, 5.4.2.5, 5.4.2.6, 5.4.2.8), encoded by BTB_c50830.
- H(+) + diphosphate(3-) + UDP-D-glucose(2-) ⇌ H(+) + UTP (3-) + alpha-D-glucose 1-phosphate(2-) in the intracellular. UTP:alpha-D-glucose-1-phosphate uridylyltransferase (EC 2.7.7.9), encoded by BTB_c50820 or BTB_c54760.
- H(+) + diphosphate(3-) + CDP-D-glucose(2-) ⇌ H(+) + CTP(3-) + alpha-D-glucose 1-phosphate(2-) in the intracellular. CTP:alpha-D-glucose-1-phosphate cytidylyltransferase (EC 2.7.7.33), encoded by BTB_c34210.
- H(+) + ATP + alpha-D-glucose 1-phosphate(2-) ⇌ diphosphate(3-) + ADP-D-glucose in the intracellular. ATP:alpha-D-glucose-1-phosphate adenylyltransferase (EC 2.7.7.27), encoded by BTB_c50280 or BTB_c50290.
- H(+) + GTP + alpha-D-mannose 1-phosphate(2-) ⇌ diphosphate(3-) + GDP-alpha-D-mannose in the intracellular. GTP:alpha-D-mannose-1-phosphate guanylyltransferase (EC 2.7.7.13), encoded by BTB_c44100 or BTB_c54660.
- H(+) + GDP-alpha-D-mannose + phosphate ⇌ H(+) + GDP(2-) + alpha-D-mannose 1-phosphate(2-) in the intracellular. GDP:D-mannose-1-phosphate guanylyltransferase (EC 2.7.7.22), encoded by BTB_c44100 or BTB_c54660.
- alpha-D-mannose 1-phosphate(2-) ⇌ D-mannopyranose 6-phosphate(2-) in the intracellular. D-mannose 6-phosphate 1,6-phosphomutase (EC 5.4.2.8), encoded by BTB_c44100.
- beta-D-fructofuranose 6-phosphate(2-) ⇌ D-mannopyranose 6-phosphate(2-) in the intracellular. D-mannose-6-phosphate aldose-ketose-isomerase (EC 5.3.1.8), encoded by BTB_c54590 or BTB_c54650.
- H(+) + diphosphate(3-) + UDP-N-acetyl-alpha-D-glucosamine(2-) ⇌ H(+) + UTP (3-) + N-acetyl-alpha-D-glucosamine 1-phosphate(2-) in the intracellular. UTP:N-acetyl-alpha-D-glucosamine-1-phosphate uridylyltransferase (EC 2.7.7.23), encoded by BTB_c00550.
- H(+) + CoA + N-acetyl-alpha-D-glucosamine 1-phosphate(2-) ⇌ acetyl-CoA(4-) + alpha-D-glucosamine 1-phosphate(1-) in the intracellular. Acetyl-CoA:D-glucosamine-1-phosphate N-acetyltransferase (EC 2.3.1.157), encoded by BTB_c00550.
- H(+) + CoA + N-acetyl-D-glucosamine 6-phosphate ⇌ acetyl-CoA(4-) + 2-ammonio-2-deoxy-D-glucopyranose 6-phosphate(1-) in the intracellular. acetyl-CoA:D-glucosamine-6-phosphate N-acetyltransferase (EC 2.3.1.4), encoded by BTB_c41900.
- alpha-D-glucosamine 1-phosphate(1-) ⇌ 2-ammonio-2-deoxy-D-glucopyranose 6-phosphate(1-) in the intracellular. D-Glucosamine 1-phosphate 1,6-phosphomutase (EC 5.4.2.10, 5.4.2.2), encoded by BTB_c01900.
- H(+) + alpha-D-glucose 6-phosphate(2-) + ADP ⇌ ATP + alpha-D-glucose in the intracellular. ATP:alpha-D-glucose 6-phosphotransferase (EC 2.7.1.1, 2.7.1.2), encoded by BTB_c44060.
- an oligophosphate + alpha-D-glucose ⇌ an oligophosphate + alpha-D-glucose 6-phosphate(2-) in the intracellular. Polyphosphate:D-glucose 6-phosphotransferase (EC 2.7.1.63), encoded by BTB_c44060.
- H(+) + ADP + beta-D-fructofuranose 6-phosphate(2-) ⇌ beta-D-fructofuranose + ATP in the intracellular. ATP:D-fructose 6-phosphotransferase (EC 2.7.1.1, 2.7.1.4), encoded by BTB_c08420.
- UDP-N-acetyl-alpha-D-glucosamine(2-) ⇌ UDP-N-acetyl-alpha-D-mannosamine in the intracellular. UDP-N-acetyl-D-glucosamine 2-epimerase (EC 5.1.3.14), encoded by BTB_c53900.
- H2O + 2 NAD(+) + UDP-N-acetyl-alpha-D-mannosamine ⇌ 3 H(+) + 2 NADH(2-) + UDP-N-acetyl-alpha-D-mannosaminouronate in the intracellular. UDP-N-acetyl-D-mannosamine:NAD+ 1-oxidoreductase (EC 1.1.1.336), encoded by BTB_c54740.
- H2O + UDP-D-glucose(2-) + 2 NAD(+) ⇌ 3 H(+) + 2 NADH(2-) + UDP-alpha-D-glucuronate(3-) in the intracellular. UDP-glucose:NAD+ 6-oxidoreductase (EC 1.1.1.22), encoded by BTB_c53910.
- H(+) + NADH(2-) + UDP-N-acetyl-3-O-(1-carboxylatovinyl)-alpha-D-glucosamine ⇌ UDP-N-acetyl-alpha-D-muramate + NAD(+) in the intracellular. UDP-N-acetylmuramate:NADP+ oxidoreductase (EC 1.1.1.158), encoded by BTB_c40370 or BTB_c52950.
- H(+) + UDP-N-acetyl-3-O-(1-carboxylatovinyl)-alpha-D-glucosamine + NADPH ⇌ NADP(+) + UDP-N-acetyl-alpha-D-muramate in the intracellular. UDP-N-acetylmuramate:NADP+ oxidoreductase (EC 1.1.1.158), encoded by BTB_c40370 or BTB_c52950.
- UDP-N-acetyl-alpha-D-glucosamine(2-) + phosphoenolpyruvate ⇌ UDP-N-acetyl-3-O-(1-carboxylatovinyl)-alpha-D-glucosamine + phosphate in the intracellular. Phosphoenolpyruvate:UDP-N-acetyl-D-glucosamine 1-carboxyvinyl-transferase (EC 2.5.1.7), encoded by BTB_c54890 or BTB_c55360.
- (R)-lactate + N-acetyl-D-glucosamine 6-phosphate ⇌ N-acetyl-beta-muramate 6-phosphate + H2O in the intracellular. N-acetylmuramate 6-phosphate hydro-lyase (N-acetyl-D-glucosamine 6-phosphate forming) (EC 4.2.1.126), encoded by BTB_c09090.
- CDP-4-dehydro-6-deoxy-D-glucose(2-) + H2O ⇌ CDP-D-glucose(2-) in the intracellular. CDPglucose 4,6-hydro-lyase (EC 4.2.1.45), encoded by BTB_c34220.

Genes: BTB_c04300, BTB_c55210, BTB_c50620, BTB_c50830, BTB_c44060, BTB_c50820, BTB_c54760, BTB_c53910, BTB_c08420, BTB_c54590, BTB_c54650, BTB_c44100, BTB_c54660, BTB_c03260, BTB_c05030, BTB_c54620, BTB_c56490, BTB_c01910, BTB_c41890, BTB_c34210, BTB_c50280, BTB_c50290, BTB_c00550, BTB_c53900, BTB_c41900, BTB_c01900, BTB_c54740, BTB_c54890, BTB_c55360, BTB_c40370, BTB_c52950, BTB_c09090, BTB_c04440, BTB_c37960, BTB_c41850, BTB_c04970, BTB_c34220

Subsystem: Amino sugar and nucleotide sugar metabolism